Sphingoglycolipid metabolism in Saccharomyces cerevisiae S288C
Subsystem of The Consensus Genome-Scale Metabolic Model of Yeast (hongzhonglu/digital_cell_course), a genome-scale metabolic model of Saccharomyces cerevisiae S288C. It holds 80 reactions and 1 gene.

- mannosylinositol phosphorylceramide A (C24) [Golgi] + 1-phosphatidyl-1D-myo-inositol (1-16:0, 2-16:1) [Golgi membrane] → inositol phosphomannosylinositol phosphoceramide A (C24) [Golgi] + diglyceride (1-16:0, 2-16:1) [Golgi membrane]. inositolphosphotransferase (PI (1-16:0, 2-16:1) MIPC-A (C24)) (EC 2.-.-.-), encoded by IPT1. PMID 18296751, 9368028.
- mannosylinositol phosphorylceramide A (C24) [Golgi] + 1-phosphatidyl-1D-myo-inositol (1-16:1, 2-16:1) [Golgi membrane] → inositol phosphomannosylinositol phosphoceramide A (C24) [Golgi] + diglyceride (1-16:1, 2-16:1) [Golgi membrane]. inositolphosphotransferase (PI (1-16:1, 2-16:1) MIPC-A (C24)) (EC 2.-.-.-), encoded by IPT1. PMID 18296751, 9368028.
- mannosylinositol phosphorylceramide A (C24) [Golgi] + 1-phosphatidyl-1D-myo-inositol (1-18:0, 2-16:1) [Golgi membrane] → inositol phosphomannosylinositol phosphoceramide A (C24) [Golgi] + diglyceride (1-18:0, 2-16:1) [Golgi membrane]. inositolphosphotransferase (PI (1-18:0, 2-16:1) MIPC-A (C24)) (EC 2.-.-.-), encoded by IPT1. PMID 18296751, 9368028.
- mannosylinositol phosphorylceramide A (C24) [Golgi] + 1-phosphatidyl-1D-myo-inositol (1-18:1, 2-16:1) [Golgi membrane] → inositol phosphomannosylinositol phosphoceramide A (C24) [Golgi] + diglyceride (1-18:1, 2-16:1) [Golgi membrane]. inositolphosphotransferase (PI (1-18:1, 2-16:1) MIPC-A (C24)) (EC 2.-.-.-), encoded by IPT1. PMID 18296751, 9368028.
- mannosylinositol phosphorylceramide A (C24) [Golgi] + 1-phosphatidyl-1D-myo-inositol (1-16:0, 2-18:1) [Golgi membrane] → inositol phosphomannosylinositol phosphoceramide A (C24) [Golgi] + diglyceride (1-16:0, 2-18:1) [Golgi membrane]. inositolphosphotransferase (PI (1-16:0, 2-18:1) MIPC-A (C24)) (EC 2.-.-.-), encoded by IPT1. PMID 18296751, 9368028.
- mannosylinositol phosphorylceramide A (C24) [Golgi] + 1-phosphatidyl-1D-myo-inositol (1-16:1, 2-18:1) [Golgi membrane] → inositol phosphomannosylinositol phosphoceramide A (C24) [Golgi] + diglyceride (1-16:1, 2-18:1) [Golgi membrane]. inositolphosphotransferase (PI (1-16:1, 2-18:1) MIPC-A (C24)) (EC 2.-.-.-), encoded by IPT1. PMID 18296751, 9368028.
- mannosylinositol phosphorylceramide A (C24) [Golgi] + 1-phosphatidyl-1D-myo-inositol (1-18:0, 2-18:1) [Golgi membrane] → inositol phosphomannosylinositol phosphoceramide A (C24) [Golgi] + diglyceride (1-18:0, 2-18:1) [Golgi membrane]. inositolphosphotransferase (PI (1-18:0, 2-18:1) MIPC-A (C24)) (EC 2.-.-.-), encoded by IPT1. PMID 18296751, 9368028.
- mannosylinositol phosphorylceramide A (C24) [Golgi] + 1-phosphatidyl-1D-myo-inositol (1-18:1, 2-18:1) [Golgi membrane] → inositol phosphomannosylinositol phosphoceramide A (C24) [Golgi] + diglyceride (1-18:1, 2-18:1) [Golgi membrane]. inositolphosphotransferase (PI (1-18:1, 2-18:1) MIPC-A (C24)) (EC 2.-.-.-), encoded by IPT1. PMID 18296751, 9368028.
- mannosylinositol phosphorylceramide A (C26) [Golgi] + 1-phosphatidyl-1D-myo-inositol (1-16:0, 2-16:1) [Golgi membrane] → inositol phosphomannosylinositol phosphoceramide A (C26) [Golgi] + diglyceride (1-16:0, 2-16:1) [Golgi membrane]. inositolphosphotransferase (PI (1-16:0, 2-16:1) MIPC-A (C26)) (EC 2.-.-.-), encoded by IPT1. PMID 18296751, 9368028.
- mannosylinositol phosphorylceramide A (C26) [Golgi] + 1-phosphatidyl-1D-myo-inositol (1-16:1, 2-16:1) [Golgi membrane] → inositol phosphomannosylinositol phosphoceramide A (C26) [Golgi] + diglyceride (1-16:1, 2-16:1) [Golgi membrane]. inositolphosphotransferase (PI (1-16:1, 2-16:1) MIPC-A (C26)) (EC 2.-.-.-), encoded by IPT1. PMID 18296751, 9368028.
- mannosylinositol phosphorylceramide A (C26) [Golgi] + 1-phosphatidyl-1D-myo-inositol (1-18:0, 2-16:1) [Golgi membrane] → inositol phosphomannosylinositol phosphoceramide A (C26) [Golgi] + diglyceride (1-18:0, 2-16:1) [Golgi membrane]. inositolphosphotransferase (PI (1-18:0, 2-16:1) MIPC-A (C26)) (EC 2.-.-.-), encoded by IPT1. PMID 18296751, 9368028.
- mannosylinositol phosphorylceramide A (C26) [Golgi] + 1-phosphatidyl-1D-myo-inositol (1-18:1, 2-16:1) [Golgi membrane] → inositol phosphomannosylinositol phosphoceramide A (C26) [Golgi] + diglyceride (1-18:1, 2-16:1) [Golgi membrane]. inositolphosphotransferase (PI (1-18:1, 2-16:1) MIPC-A (C26)) (EC 2.-.-.-), encoded by IPT1. PMID 18296751, 9368028.
- mannosylinositol phosphorylceramide A (C26) [Golgi] + 1-phosphatidyl-1D-myo-inositol (1-16:0, 2-18:1) [Golgi membrane] → inositol phosphomannosylinositol phosphoceramide A (C26) [Golgi] + diglyceride (1-16:0, 2-18:1) [Golgi membrane]. inositolphosphotransferase (PI (1-16:0, 2-18:1) MIPC-A (C26)) (EC 2.-.-.-), encoded by IPT1. PMID 18296751, 9368028.
- mannosylinositol phosphorylceramide A (C26) [Golgi] + 1-phosphatidyl-1D-myo-inositol (1-16:1, 2-18:1) [Golgi membrane] → inositol phosphomannosylinositol phosphoceramide A (C26) [Golgi] + diglyceride (1-16:1, 2-18:1) [Golgi membrane]. inositolphosphotransferase (PI (1-16:1, 2-18:1) MIPC-A (C26)) (EC 2.-.-.-), encoded by IPT1. PMID 18296751, 9368028.
- mannosylinositol phosphorylceramide A (C26) [Golgi] + 1-phosphatidyl-1D-myo-inositol (1-18:0, 2-18:1) [Golgi membrane] → inositol phosphomannosylinositol phosphoceramide A (C26) [Golgi] + diglyceride (1-18:0, 2-18:1) [Golgi membrane]. inositolphosphotransferase (PI (1-18:0, 2-18:1) MIPC-A (C26)) (EC 2.-.-.-), encoded by IPT1. PMID 18296751, 9368028.
- mannosylinositol phosphorylceramide A (C26) [Golgi] + 1-phosphatidyl-1D-myo-inositol (1-18:1, 2-18:1) [Golgi membrane] → inositol phosphomannosylinositol phosphoceramide A (C26) [Golgi] + diglyceride (1-18:1, 2-18:1) [Golgi membrane]. inositolphosphotransferase (PI (1-18:1, 2-18:1) MIPC-A (C26)) (EC 2.-.-.-), encoded by IPT1. PMID 18296751, 9368028.
- mannosylinositol phosphorylceramide B' (C24) [Golgi] + 1-phosphatidyl-1D-myo-inositol (1-16:0, 2-16:1) [Golgi membrane] → inositol phosphomannosylinositol phosphoceramide B' (C24) [Golgi] + diglyceride (1-16:0, 2-16:1) [Golgi membrane]. inositolphosphotransferase (PI (1-16:0, 2-16:1) MIPC-B' (C24)) (EC 2.-.-.-), encoded by IPT1. PMID 18296751, 9368028.
- mannosylinositol phosphorylceramide B' (C24) [Golgi] + 1-phosphatidyl-1D-myo-inositol (1-16:1, 2-16:1) [Golgi membrane] → inositol phosphomannosylinositol phosphoceramide B' (C24) [Golgi] + diglyceride (1-16:1, 2-16:1) [Golgi membrane]. inositolphosphotransferase (PI (1-16:1, 2-16:1) MIPC-B' (C24)) (EC 2.-.-.-), encoded by IPT1. PMID 18296751, 9368028.
- mannosylinositol phosphorylceramide B' (C24) [Golgi] + 1-phosphatidyl-1D-myo-inositol (1-18:0, 2-16:1) [Golgi membrane] → inositol phosphomannosylinositol phosphoceramide B' (C24) [Golgi] + diglyceride (1-18:0, 2-16:1) [Golgi membrane]. inositolphosphotransferase (PI (1-18:0, 2-16:1) MIPC-B' (C24)) (EC 2.-.-.-), encoded by IPT1. PMID 18296751, 9368028.
- mannosylinositol phosphorylceramide B' (C24) [Golgi] + 1-phosphatidyl-1D-myo-inositol (1-18:1, 2-16:1) [Golgi membrane] → inositol phosphomannosylinositol phosphoceramide B' (C24) [Golgi] + diglyceride (1-18:1, 2-16:1) [Golgi membrane]. inositolphosphotransferase (PI (1-18:1, 2-16:1) MIPC-B' (C24)) (EC 2.-.-.-), encoded by IPT1. PMID 18296751, 9368028.
- mannosylinositol phosphorylceramide B' (C24) [Golgi] + 1-phosphatidyl-1D-myo-inositol (1-16:0, 2-18:1) [Golgi membrane] → inositol phosphomannosylinositol phosphoceramide B' (C24) [Golgi] + diglyceride (1-16:0, 2-18:1) [Golgi membrane]. inositolphosphotransferase (PI (1-16:0, 2-18:1) MIPC-B' (C24)) (EC 2.-.-.-), encoded by IPT1. PMID 18296751, 9368028.
- mannosylinositol phosphorylceramide B' (C24) [Golgi] + 1-phosphatidyl-1D-myo-inositol (1-16:1, 2-18:1) [Golgi membrane] → inositol phosphomannosylinositol phosphoceramide B' (C24) [Golgi] + diglyceride (1-16:1, 2-18:1) [Golgi membrane]. inositolphosphotransferase (PI (1-16:1, 2-18:1) MIPC-B' (C24)) (EC 2.-.-.-), encoded by IPT1. PMID 18296751, 9368028.
- mannosylinositol phosphorylceramide B' (C24) [Golgi] + 1-phosphatidyl-1D-myo-inositol (1-18:0, 2-18:1) [Golgi membrane] → inositol phosphomannosylinositol phosphoceramide B' (C24) [Golgi] + diglyceride (1-18:0, 2-18:1) [Golgi membrane]. inositolphosphotransferase (PI (1-18:0, 2-18:1) MIPC-B' (C24)) (EC 2.-.-.-), encoded by IPT1. PMID 18296751, 9368028.
- mannosylinositol phosphorylceramide B' (C24) [Golgi] + 1-phosphatidyl-1D-myo-inositol (1-18:1, 2-18:1) [Golgi membrane] → inositol phosphomannosylinositol phosphoceramide B' (C24) [Golgi] + diglyceride (1-18:1, 2-18:1) [Golgi membrane]. inositolphosphotransferase (PI (1-18:1, 2-18:1) MIPC-B' (C24)) (EC 2.-.-.-), encoded by IPT1. PMID 18296751, 9368028.
- mannosylinositol phosphorylceramide B' (C26) [Golgi] + 1-phosphatidyl-1D-myo-inositol (1-16:0, 2-16:1) [Golgi membrane] → inositol phosphomannosylinositol phosphoceramide B' (C26) [Golgi] + diglyceride (1-16:0, 2-16:1) [Golgi membrane]. inositolphosphotransferase (PI (1-16:0, 2-16:1) MIPC-B' (C26)) (EC 2.-.-.-), encoded by IPT1. PMID 18296751, 9368028.
- mannosylinositol phosphorylceramide B' (C26) [Golgi] + 1-phosphatidyl-1D-myo-inositol (1-16:1, 2-16:1) [Golgi membrane] → inositol phosphomannosylinositol phosphoceramide B' (C26) [Golgi] + diglyceride (1-16:1, 2-16:1) [Golgi membrane]. inositolphosphotransferase (PI (1-16:1, 2-16:1) MIPC-B' (C26)) (EC 2.-.-.-), encoded by IPT1. PMID 18296751, 9368028.
- mannosylinositol phosphorylceramide B' (C26) [Golgi] + 1-phosphatidyl-1D-myo-inositol (1-18:0, 2-16:1) [Golgi membrane] → inositol phosphomannosylinositol phosphoceramide B' (C26) [Golgi] + diglyceride (1-18:0, 2-16:1) [Golgi membrane]. inositolphosphotransferase (PI (1-18:0, 2-16:1) MIPC-B' (C26)) (EC 2.-.-.-), encoded by IPT1. PMID 18296751, 9368028.
- mannosylinositol phosphorylceramide B' (C26) [Golgi] + 1-phosphatidyl-1D-myo-inositol (1-18:1, 2-16:1) [Golgi membrane] → inositol phosphomannosylinositol phosphoceramide B' (C26) [Golgi] + diglyceride (1-18:1, 2-16:1) [Golgi membrane]. inositolphosphotransferase (PI (1-18:1, 2-16:1) MIPC-B' (C26)) (EC 2.-.-.-), encoded by IPT1. PMID 18296751, 9368028.
- mannosylinositol phosphorylceramide B' (C26) [Golgi] + 1-phosphatidyl-1D-myo-inositol (1-16:0, 2-18:1) [Golgi membrane] → inositol phosphomannosylinositol phosphoceramide B' (C26) [Golgi] + diglyceride (1-16:0, 2-18:1) [Golgi membrane]. inositolphosphotransferase (PI (1-16:0, 2-18:1) MIPC-B' (C26)) (EC 2.-.-.-), encoded by IPT1. PMID 18296751, 9368028.
- mannosylinositol phosphorylceramide B' (C26) [Golgi] + 1-phosphatidyl-1D-myo-inositol (1-16:1, 2-18:1) [Golgi membrane] → inositol phosphomannosylinositol phosphoceramide B' (C26) [Golgi] + diglyceride (1-16:1, 2-18:1) [Golgi membrane]. inositolphosphotransferase (PI (1-16:1, 2-18:1) MIPC-B' (C26)) (EC 2.-.-.-), encoded by IPT1. PMID 18296751, 9368028.
- mannosylinositol phosphorylceramide B' (C26) [Golgi] + 1-phosphatidyl-1D-myo-inositol (1-18:0, 2-18:1) [Golgi membrane] → inositol phosphomannosylinositol phosphoceramide B' (C26) [Golgi] + diglyceride (1-18:0, 2-18:1) [Golgi membrane]. inositolphosphotransferase (PI (1-18:0, 2-18:1) MIPC-B' (C26)) (EC 2.-.-.-), encoded by IPT1. PMID 18296751, 9368028.
- mannosylinositol phosphorylceramide B' (C26) [Golgi] + 1-phosphatidyl-1D-myo-inositol (1-18:1, 2-18:1) [Golgi membrane] → inositol phosphomannosylinositol phosphoceramide B' (C26) [Golgi] + diglyceride (1-18:1, 2-18:1) [Golgi membrane]. inositolphosphotransferase (PI (1-18:1, 2-18:1) MIPC-B' (C26)) (EC 2.-.-.-), encoded by IPT1. PMID 18296751, 9368028.
- mannosylinositol phosphorylceramide B (C24) [Golgi] + 1-phosphatidyl-1D-myo-inositol (1-16:0, 2-16:1) [Golgi membrane] → inositol phosphomannosylinositol phosphoceramide B (C24) [Golgi] + diglyceride (1-16:0, 2-16:1) [Golgi membrane]. inositolphosphotransferase (PI (1-16:0, 2-16:1) MIPC-B (C24)) (EC 2.-.-.-), encoded by IPT1. PMID 18296751, 9368028.
- mannosylinositol phosphorylceramide B (C24) [Golgi] + 1-phosphatidyl-1D-myo-inositol (1-16:1, 2-16:1) [Golgi membrane] → inositol phosphomannosylinositol phosphoceramide B (C24) [Golgi] + diglyceride (1-16:1, 2-16:1) [Golgi membrane]. inositolphosphotransferase (PI (1-16:1, 2-16:1) MIPC-B (C24)) (EC 2.-.-.-), encoded by IPT1. PMID 18296751, 9368028.
- mannosylinositol phosphorylceramide B (C24) [Golgi] + 1-phosphatidyl-1D-myo-inositol (1-18:0, 2-16:1) [Golgi membrane] → inositol phosphomannosylinositol phosphoceramide B (C24) [Golgi] + diglyceride (1-18:0, 2-16:1) [Golgi membrane]. inositolphosphotransferase (PI (1-18:0, 2-16:1) MIPC-B (C24)) (EC 2.-.-.-), encoded by IPT1. PMID 18296751, 9368028.
- mannosylinositol phosphorylceramide B (C24) [Golgi] + 1-phosphatidyl-1D-myo-inositol (1-18:1, 2-16:1) [Golgi membrane] → inositol phosphomannosylinositol phosphoceramide B (C24) [Golgi] + diglyceride (1-18:1, 2-16:1) [Golgi membrane]. inositolphosphotransferase (PI (1-18:1, 2-16:1) MIPC-B (C24)) (EC 2.-.-.-), encoded by IPT1. PMID 18296751, 9368028.
- mannosylinositol phosphorylceramide B (C24) [Golgi] + 1-phosphatidyl-1D-myo-inositol (1-16:0, 2-18:1) [Golgi membrane] → inositol phosphomannosylinositol phosphoceramide B (C24) [Golgi] + diglyceride (1-16:0, 2-18:1) [Golgi membrane]. inositolphosphotransferase (PI (1-16:0, 2-18:1) MIPC-B (C24)) (EC 2.-.-.-), encoded by IPT1. PMID 18296751, 9368028.
- mannosylinositol phosphorylceramide B (C24) [Golgi] + 1-phosphatidyl-1D-myo-inositol (1-16:1, 2-18:1) [Golgi membrane] → inositol phosphomannosylinositol phosphoceramide B (C24) [Golgi] + diglyceride (1-16:1, 2-18:1) [Golgi membrane]. inositolphosphotransferase (PI (1-16:1, 2-18:1) MIPC-B (C24)) (EC 2.-.-.-), encoded by IPT1. PMID 18296751, 9368028.
- mannosylinositol phosphorylceramide B (C24) [Golgi] + 1-phosphatidyl-1D-myo-inositol (1-18:0, 2-18:1) [Golgi membrane] → inositol phosphomannosylinositol phosphoceramide B (C24) [Golgi] + diglyceride (1-18:0, 2-18:1) [Golgi membrane]. inositolphosphotransferase (PI (1-18:0, 2-18:1) MIPC-B (C24)) (EC 2.-.-.-), encoded by IPT1. PMID 18296751, 9368028.
- mannosylinositol phosphorylceramide B (C24) [Golgi] + 1-phosphatidyl-1D-myo-inositol (1-18:1, 2-18:1) [Golgi membrane] → inositol phosphomannosylinositol phosphoceramide B (C24) [Golgi] + diglyceride (1-18:1, 2-18:1) [Golgi membrane]. inositolphosphotransferase (PI (1-18:1, 2-18:1) MIPC-B (C24)) (EC 2.-.-.-), encoded by IPT1. PMID 18296751, 9368028.
- mannosylinositol phosphorylceramide B (C26) [Golgi] + 1-phosphatidyl-1D-myo-inositol (1-16:0, 2-16:1) [Golgi membrane] → inositol phosphomannosylinositol phosphoceramide B (C26) [Golgi] + diglyceride (1-16:0, 2-16:1) [Golgi membrane]. inositolphosphotransferase (PI (1-16:0, 2-16:1) MIPC-B (C26)) (EC 2.-.-.-), encoded by IPT1. PMID 18296751, 9368028.
- mannosylinositol phosphorylceramide B (C26) [Golgi] + 1-phosphatidyl-1D-myo-inositol (1-16:1, 2-16:1) [Golgi membrane] → inositol phosphomannosylinositol phosphoceramide B (C26) [Golgi] + diglyceride (1-16:1, 2-16:1) [Golgi membrane]. inositolphosphotransferase (PI (1-16:1, 2-16:1) MIPC-B (C26)) (EC 2.-.-.-), encoded by IPT1. PMID 18296751, 9368028.
- mannosylinositol phosphorylceramide B (C26) [Golgi] + 1-phosphatidyl-1D-myo-inositol (1-18:0, 2-16:1) [Golgi membrane] → inositol phosphomannosylinositol phosphoceramide B (C26) [Golgi] + diglyceride (1-18:0, 2-16:1) [Golgi membrane]. inositolphosphotransferase (PI (1-18:0, 2-16:1) MIPC-B (C26)) (EC 2.-.-.-), encoded by IPT1. PMID 18296751, 9368028.
- mannosylinositol phosphorylceramide B (C26) [Golgi] + 1-phosphatidyl-1D-myo-inositol (1-18:1, 2-16:1) [Golgi membrane] → inositol phosphomannosylinositol phosphoceramide B (C26) [Golgi] + diglyceride (1-18:1, 2-16:1) [Golgi membrane]. inositolphosphotransferase (PI (1-18:1, 2-16:1) MIPC-B (C26)) (EC 2.-.-.-), encoded by IPT1. PMID 18296751, 9368028.
- mannosylinositol phosphorylceramide B (C26) [Golgi] + 1-phosphatidyl-1D-myo-inositol (1-16:0, 2-18:1) [Golgi membrane] → inositol phosphomannosylinositol phosphoceramide B (C26) [Golgi] + diglyceride (1-16:0, 2-18:1) [Golgi membrane]. inositolphosphotransferase (PI (1-16:0, 2-18:1) MIPC-B (C26)) (EC 2.-.-.-), encoded by IPT1. PMID 18296751, 9368028.
- mannosylinositol phosphorylceramide B (C26) [Golgi] + 1-phosphatidyl-1D-myo-inositol (1-16:1, 2-18:1) [Golgi membrane] → inositol phosphomannosylinositol phosphoceramide B (C26) [Golgi] + diglyceride (1-16:1, 2-18:1) [Golgi membrane]. inositolphosphotransferase (PI (1-16:1, 2-18:1) MIPC-B (C26)) (EC 2.-.-.-), encoded by IPT1. PMID 18296751, 9368028.
- mannosylinositol phosphorylceramide B (C26) [Golgi] + 1-phosphatidyl-1D-myo-inositol (1-18:0, 2-18:1) [Golgi membrane] → inositol phosphomannosylinositol phosphoceramide B (C26) [Golgi] + diglyceride (1-18:0, 2-18:1) [Golgi membrane]. inositolphosphotransferase (PI (1-18:0, 2-18:1) MIPC-B (C26)) (EC 2.-.-.-), encoded by IPT1. PMID 18296751, 9368028.
- mannosylinositol phosphorylceramide B (C26) [Golgi] + 1-phosphatidyl-1D-myo-inositol (1-18:1, 2-18:1) [Golgi membrane] → inositol phosphomannosylinositol phosphoceramide B (C26) [Golgi] + diglyceride (1-18:1, 2-18:1) [Golgi membrane]. inositolphosphotransferase (PI (1-18:1, 2-18:1) MIPC-B (C26)) (EC 2.-.-.-), encoded by IPT1. PMID 18296751, 9368028.
- mannosylinositol phosphorylceramide C (C24) [Golgi] + 1-phosphatidyl-1D-myo-inositol (1-16:0, 2-16:1) [Golgi membrane] → inositol phosphomannosylinositol phosphoceramide C (C24) [Golgi] + diglyceride (1-16:0, 2-16:1) [Golgi membrane]. inositolphosphotransferase (PI (1-16:0, 2-16:1) MIPC-C (C24)) (EC 2.-.-.-), encoded by IPT1. PMID 18296751, 9368028.
- mannosylinositol phosphorylceramide C (C24) [Golgi] + 1-phosphatidyl-1D-myo-inositol (1-16:1, 2-16:1) [Golgi membrane] → inositol phosphomannosylinositol phosphoceramide C (C24) [Golgi] + diglyceride (1-16:1, 2-16:1) [Golgi membrane]. inositolphosphotransferase (PI (1-16:1, 2-16:1) MIPC-C (C24)) (EC 2.-.-.-), encoded by IPT1. PMID 18296751, 9368028.
- mannosylinositol phosphorylceramide C (C24) [Golgi] + 1-phosphatidyl-1D-myo-inositol (1-18:0, 2-16:1) [Golgi membrane] → inositol phosphomannosylinositol phosphoceramide C (C24) [Golgi] + diglyceride (1-18:0, 2-16:1) [Golgi membrane]. inositolphosphotransferase (PI (1-18:0, 2-16:1) MIPC-C (C24)) (EC 2.-.-.-), encoded by IPT1. PMID 18296751, 9368028.
- mannosylinositol phosphorylceramide C (C24) [Golgi] + 1-phosphatidyl-1D-myo-inositol (1-18:1, 2-16:1) [Golgi membrane] → inositol phosphomannosylinositol phosphoceramide C (C24) [Golgi] + diglyceride (1-18:1, 2-16:1) [Golgi membrane]. inositolphosphotransferase (PI (1-18:1, 2-16:1) MIPC-C (C24)) (EC 2.-.-.-), encoded by IPT1. PMID 18296751, 9368028.
- mannosylinositol phosphorylceramide C (C24) [Golgi] + 1-phosphatidyl-1D-myo-inositol (1-16:0, 2-18:1) [Golgi membrane] → inositol phosphomannosylinositol phosphoceramide C (C24) [Golgi] + diglyceride (1-16:0, 2-18:1) [Golgi membrane]. inositolphosphotransferase (PI (1-16:0, 2-18:1) MIPC-C (C24)) (EC 2.-.-.-), encoded by IPT1. PMID 18296751, 9368028.
- mannosylinositol phosphorylceramide C (C24) [Golgi] + 1-phosphatidyl-1D-myo-inositol (1-16:1, 2-18:1) [Golgi membrane] → inositol phosphomannosylinositol phosphoceramide C (C24) [Golgi] + diglyceride (1-16:1, 2-18:1) [Golgi membrane]. inositolphosphotransferase (PI (1-16:1, 2-18:1) MIPC-C (C24)) (EC 2.-.-.-), encoded by IPT1. PMID 18296751, 9368028.
- mannosylinositol phosphorylceramide C (C24) [Golgi] + 1-phosphatidyl-1D-myo-inositol (1-18:0, 2-18:1) [Golgi membrane] → inositol phosphomannosylinositol phosphoceramide C (C24) [Golgi] + diglyceride (1-18:0, 2-18:1) [Golgi membrane]. inositolphosphotransferase (PI (1-18:0, 2-18:1) MIPC-C (C24)) (EC 2.-.-.-), encoded by IPT1. PMID 18296751, 9368028.
- mannosylinositol phosphorylceramide C (C24) [Golgi] + 1-phosphatidyl-1D-myo-inositol (1-18:1, 2-18:1) [Golgi membrane] → inositol phosphomannosylinositol phosphoceramide C (C24) [Golgi] + diglyceride (1-18:1, 2-18:1) [Golgi membrane]. inositolphosphotransferase (PI (1-18:1, 2-18:1) MIPC-C (C24)) (EC 2.-.-.-), encoded by IPT1. PMID 18296751, 9368028.
- mannosylinositol phosphorylceramide C (C26) [Golgi] + 1-phosphatidyl-1D-myo-inositol (1-16:0, 2-16:1) [Golgi membrane] → inositol phosphomannosylinositol phosphoceramide C (C26) [Golgi] + diglyceride (1-16:0, 2-16:1) [Golgi membrane]. inositolphosphotransferase (PI (1-16:0, 2-16:1) MIPC-C (C26)) (EC 2.-.-.-), encoded by IPT1. PMID 18296751, 9368028.
- mannosylinositol phosphorylceramide C (C26) [Golgi] + 1-phosphatidyl-1D-myo-inositol (1-16:1, 2-16:1) [Golgi membrane] → inositol phosphomannosylinositol phosphoceramide C (C26) [Golgi] + diglyceride (1-16:1, 2-16:1) [Golgi membrane]. inositolphosphotransferase (PI (1-16:1, 2-16:1) MIPC-C (C26)) (EC 2.-.-.-), encoded by IPT1. PMID 18296751, 9368028.
- mannosylinositol phosphorylceramide C (C26) [Golgi] + 1-phosphatidyl-1D-myo-inositol (1-18:0, 2-16:1) [Golgi membrane] → inositol phosphomannosylinositol phosphoceramide C (C26) [Golgi] + diglyceride (1-18:0, 2-16:1) [Golgi membrane]. inositolphosphotransferase (PI (1-18:0, 2-16:1) MIPC-C (C26)) (EC 2.-.-.-), encoded by IPT1. PMID 18296751, 9368028.
- mannosylinositol phosphorylceramide C (C26) [Golgi] + 1-phosphatidyl-1D-myo-inositol (1-18:1, 2-16:1) [Golgi membrane] → inositol phosphomannosylinositol phosphoceramide C (C26) [Golgi] + diglyceride (1-18:1, 2-16:1) [Golgi membrane]. inositolphosphotransferase (PI (1-18:1, 2-16:1) MIPC-C (C26)) (EC 2.-.-.-), encoded by IPT1. PMID 18296751, 9368028.
- mannosylinositol phosphorylceramide C (C26) [Golgi] + 1-phosphatidyl-1D-myo-inositol (1-16:0, 2-18:1) [Golgi membrane] → inositol phosphomannosylinositol phosphoceramide C (C26) [Golgi] + diglyceride (1-16:0, 2-18:1) [Golgi membrane]. inositolphosphotransferase (PI (1-16:0, 2-18:1) MIPC-C (C26)) (EC 2.-.-.-), encoded by IPT1. PMID 18296751, 9368028.
- mannosylinositol phosphorylceramide C (C26) [Golgi] + 1-phosphatidyl-1D-myo-inositol (1-16:1, 2-18:1) [Golgi membrane] → inositol phosphomannosylinositol phosphoceramide C (C26) [Golgi] + diglyceride (1-16:1, 2-18:1) [Golgi membrane]. inositolphosphotransferase (PI (1-16:1, 2-18:1) MIPC-C (C26)) (EC 2.-.-.-), encoded by IPT1. PMID 18296751, 9368028.
- mannosylinositol phosphorylceramide C (C26) [Golgi] + 1-phosphatidyl-1D-myo-inositol (1-18:0, 2-18:1) [Golgi membrane] → inositol phosphomannosylinositol phosphoceramide C (C26) [Golgi] + diglyceride (1-18:0, 2-18:1) [Golgi membrane]. inositolphosphotransferase (PI (1-18:0, 2-18:1) MIPC-C (C26)) (EC 2.-.-.-), encoded by IPT1. PMID 18296751, 9368028.
- mannosylinositol phosphorylceramide C (C26) [Golgi] + 1-phosphatidyl-1D-myo-inositol (1-18:1, 2-18:1) [Golgi membrane] → inositol phosphomannosylinositol phosphoceramide C (C26) [Golgi] + diglyceride (1-18:1, 2-18:1) [Golgi membrane]. inositolphosphotransferase (PI (1-18:1, 2-18:1) MIPC-C (C26)) (EC 2.-.-.-), encoded by IPT1. PMID 18296751, 9368028.
- mannosylinositol phosphorylceramide D (C24) [Golgi] + 1-phosphatidyl-1D-myo-inositol (1-16:0, 2-16:1) [Golgi membrane] → inositol phosphomannosylinositol phosphoceramide D (C24) [Golgi] + diglyceride (1-16:0, 2-16:1) [Golgi membrane]. inositolphosphotransferase (PI (1-16:0, 2-16:1) MIPC-D (C24)) (EC 2.-.-.-), encoded by IPT1. PMID 18296751, 9368028.
- mannosylinositol phosphorylceramide D (C24) [Golgi] + 1-phosphatidyl-1D-myo-inositol (1-16:1, 2-16:1) [Golgi membrane] → inositol phosphomannosylinositol phosphoceramide D (C24) [Golgi] + diglyceride (1-16:1, 2-16:1) [Golgi membrane]. inositolphosphotransferase (PI (1-16:1, 2-16:1) MIPC-D (C24)) (EC 2.-.-.-), encoded by IPT1. PMID 18296751, 9368028.
- mannosylinositol phosphorylceramide D (C24) [Golgi] + 1-phosphatidyl-1D-myo-inositol (1-18:0, 2-16:1) [Golgi membrane] → inositol phosphomannosylinositol phosphoceramide D (C24) [Golgi] + diglyceride (1-18:0, 2-16:1) [Golgi membrane]. inositolphosphotransferase (PI (1-18:0, 2-16:1) MIPC-D (C24)) (EC 2.-.-.-), encoded by IPT1. PMID 18296751, 9368028.
- mannosylinositol phosphorylceramide D (C24) [Golgi] + 1-phosphatidyl-1D-myo-inositol (1-18:1, 2-16:1) [Golgi membrane] → inositol phosphomannosylinositol phosphoceramide D (C24) [Golgi] + diglyceride (1-18:1, 2-16:1) [Golgi membrane]. inositolphosphotransferase (PI (1-18:1, 2-16:1) MIPC-D (C24)) (EC 2.-.-.-), encoded by IPT1. PMID 18296751, 9368028.
- mannosylinositol phosphorylceramide D (C24) [Golgi] + 1-phosphatidyl-1D-myo-inositol (1-16:0, 2-18:1) [Golgi membrane] → inositol phosphomannosylinositol phosphoceramide D (C24) [Golgi] + diglyceride (1-16:0, 2-18:1) [Golgi membrane]. inositolphosphotransferase (PI (1-16:0, 2-18:1) MIPC-D (C24)) (EC 2.-.-.-), encoded by IPT1. PMID 18296751, 9368028.
- mannosylinositol phosphorylceramide D (C24) [Golgi] + 1-phosphatidyl-1D-myo-inositol (1-16:1, 2-18:1) [Golgi membrane] → inositol phosphomannosylinositol phosphoceramide D (C24) [Golgi] + diglyceride (1-16:1, 2-18:1) [Golgi membrane]. inositolphosphotransferase (PI (1-16:1, 2-18:1) MIPC-D (C24)) (EC 2.-.-.-), encoded by IPT1. PMID 18296751, 9368028.
- mannosylinositol phosphorylceramide D (C24) [Golgi] + 1-phosphatidyl-1D-myo-inositol (1-18:0, 2-18:1) [Golgi membrane] → inositol phosphomannosylinositol phosphoceramide D (C24) [Golgi] + diglyceride (1-18:0, 2-18:1) [Golgi membrane]. inositolphosphotransferase (PI (1-18:0, 2-18:1) MIPC-D (C24)) (EC 2.-.-.-), encoded by IPT1. PMID 18296751, 9368028.
- mannosylinositol phosphorylceramide D (C24) [Golgi] + 1-phosphatidyl-1D-myo-inositol (1-18:1, 2-18:1) [Golgi membrane] → inositol phosphomannosylinositol phosphoceramide D (C24) [Golgi] + diglyceride (1-18:1, 2-18:1) [Golgi membrane]. inositolphosphotransferase (PI (1-18:1, 2-18:1) MIPC-D (C24)) (EC 2.-.-.-), encoded by IPT1. PMID 18296751, 9368028.
- mannosylinositol phosphorylceramide D (C26) [Golgi] + 1-phosphatidyl-1D-myo-inositol (1-16:0, 2-16:1) [Golgi membrane] → inositol phosphomannosylinositol phosphoceramide D (C26) [Golgi] + diglyceride (1-16:0, 2-16:1) [Golgi membrane]. inositolphosphotransferase (PI (1-16:0, 2-16:1) MIPC-D (C26)) (EC 2.-.-.-), encoded by IPT1. PMID 18296751, 9368028.
- mannosylinositol phosphorylceramide D (C26) [Golgi] + 1-phosphatidyl-1D-myo-inositol (1-16:1, 2-16:1) [Golgi membrane] → inositol phosphomannosylinositol phosphoceramide D (C26) [Golgi] + diglyceride (1-16:1, 2-16:1) [Golgi membrane]. inositolphosphotransferase (PI (1-16:1, 2-16:1) MIPC-D (C26)) (EC 2.-.-.-), encoded by IPT1. PMID 18296751, 9368028.
- mannosylinositol phosphorylceramide D (C26) [Golgi] + 1-phosphatidyl-1D-myo-inositol (1-18:0, 2-16:1) [Golgi membrane] → inositol phosphomannosylinositol phosphoceramide D (C26) [Golgi] + diglyceride (1-18:0, 2-16:1) [Golgi membrane]. inositolphosphotransferase (PI (1-18:0, 2-16:1) MIPC-D (C26)) (EC 2.-.-.-), encoded by IPT1. PMID 18296751, 9368028.
- mannosylinositol phosphorylceramide D (C26) [Golgi] + 1-phosphatidyl-1D-myo-inositol (1-18:1, 2-16:1) [Golgi membrane] → inositol phosphomannosylinositol phosphoceramide D (C26) [Golgi] + diglyceride (1-18:1, 2-16:1) [Golgi membrane]. inositolphosphotransferase (PI (1-18:1, 2-16:1) MIPC-D (C26)) (EC 2.-.-.-), encoded by IPT1. PMID 18296751, 9368028.
- mannosylinositol phosphorylceramide D (C26) [Golgi] + 1-phosphatidyl-1D-myo-inositol (1-16:0, 2-18:1) [Golgi membrane] → inositol phosphomannosylinositol phosphoceramide D (C26) [Golgi] + diglyceride (1-16:0, 2-18:1) [Golgi membrane]. inositolphosphotransferase (PI (1-16:0, 2-18:1) MIPC-D (C26)) (EC 2.-.-.-), encoded by IPT1. PMID 18296751, 9368028.
- mannosylinositol phosphorylceramide D (C26) [Golgi] + 1-phosphatidyl-1D-myo-inositol (1-16:1, 2-18:1) [Golgi membrane] → inositol phosphomannosylinositol phosphoceramide D (C26) [Golgi] + diglyceride (1-16:1, 2-18:1) [Golgi membrane]. inositolphosphotransferase (PI (1-16:1, 2-18:1) MIPC-D (C26)) (EC 2.-.-.-), encoded by IPT1. PMID 18296751, 9368028.
- mannosylinositol phosphorylceramide D (C26) [Golgi] + 1-phosphatidyl-1D-myo-inositol (1-18:0, 2-18:1) [Golgi membrane] → inositol phosphomannosylinositol phosphoceramide D (C26) [Golgi] + diglyceride (1-18:0, 2-18:1) [Golgi membrane]. inositolphosphotransferase (PI (1-18:0, 2-18:1) MIPC-D (C26)) (EC 2.-.-.-), encoded by IPT1. PMID 18296751, 9368028.
- mannosylinositol phosphorylceramide D (C26) [Golgi] + 1-phosphatidyl-1D-myo-inositol (1-18:1, 2-18:1) [Golgi membrane] → inositol phosphomannosylinositol phosphoceramide D (C26) [Golgi] + diglyceride (1-18:1, 2-18:1) [Golgi membrane]. inositolphosphotransferase (PI (1-18:1, 2-18:1) MIPC-D (C26)) (EC 2.-.-.-), encoded by IPT1. PMID 18296751, 9368028.